One subsystem of Path2Models BMID000000141203, a genome-scale metabolic model of Haemophilus somnus (strain 2336): 10 reactions and 12 genes.
The model assigns no subsystems; reactions are grouped by the KEGG pathway of their KEGG reaction, so a group may be only a fragment of its pathway. Arrows are two-way because the pipeline did not curate directions.

reaction | equation | compartment | EC | gene rule | PMID
ATP:FMN adenylyltransferase | H(+) + ATP + flavin mononucleotide <-> diphosphate(3-) + FAD | intracellular | 2.7.7.2 | ribF [HSM_0056] or MetaCyc_GHWT_56_MONOMER | -
GTP 7,8-8,9-dihydrolase (diphosphate-forming) | 3 H2O + GTP <-> 2 H(+) + diphosphate(3-) + formate + 2,5-diamino-4-hydroxy-6-(5-phosphonatoribosylamino)pyrimidine(3-) | intracellular | 3.5.4.25 | ribA [HSM_1520] or MetaCyc_GHWT_1559_MONOMER | -
2,5-Diamino-6-hydroxy-4-(5-phosphoribosylamino)-pyrimidine 2-aminohydrolase | H(+) + H2O + 2,5-diamino-4-hydroxy-6-(5-phosphonatoribosylamino)pyrimidine(3-) <-> NH4(+) + 5-amino-6-(5-phospho-D-ribosylamino)uracil | intracellular | 3.5.4.26 | ribD [HSM_1534] or MetaCyc_GHWT_1573_MONOMER | -
5-amino-6-(5-phosphoribitylamino)uracil:NADP+ 1'-oxidoreductase | H(+) + 5-amino-6-(5-phospho-D-ribosylamino)uracil + NADPH <-> 5-amino-6-(5-phospho-D-ribitylamino)uracil + NADP(+) | intracellular | 1.1.1.193 | ribD [HSM_1534] or MetaCyc_GHWT_1573_MONOMER | -
R07280 | 5-amino-6-(D-ribitylamino)uracil + phosphate <-> 5-amino-6-(5-phospho-D-ribitylamino)uracil + H2O | intracellular | 3.1.3.- | - | -
D-ribulose 5-phosphate formate-lyase (L-3,4-dihydroxybutan-2-one 4-phosphate-forming) | H(+) + 1-deoxy-L-glycero-tetrulose 4-phosphate + formate <-> D-ribulose 5-phosphate(2-) | intracellular | 4.1.99.12 | ribB [HSM_1983] or MetaCyc_GHWT_2027_MONOMER | -
ATP:riboflavin 5'-phosphotransferase | H(+) + flavin mononucleotide + ADP <-> riboflavin + ATP | intracellular | 2.7.1.26 | ribF [HSM_0056] or MetaCyc_GHWT_56_MONOMER | -
6,7-Dimethyl-8-(1-D-ribityl)lumazine:6,7-dimethyl-8-(1-D-ribityl)lumazine 2,3-butanediyltransferase | H(+) + riboflavin + 5-amino-6-(D-ribitylamino)uracil <-> H(+) + 2 6,7-dimethyl-8-(1-D-ribityl)lumazine | intracellular | 2.5.1.9 | HSM_RS06625 [HSM_1281] or MetaCyc_GHWT_1316_MONOMER or MetaCyc_GHWT_1335_MONOMER | -
5-amino-6-(D-ribitylamino)uracil butanedionetransferase | H(+) + 6,7-dimethyl-8-(1-D-ribityl)lumazine + 2 H2O + phosphate <-> H(+) + 1-deoxy-L-glycero-tetrulose 4-phosphate + 5-amino-6-(D-ribitylamino)uracil | intracellular | 2.5.1.78, 2.5.1.9 | ribH [HSM_1299] or MetaCyc_GHWT_1335_MONOMER | -
CTP:riboflavin 5'-phosphotransferase | H(+) + CDP + flavin mononucleotide <-> riboflavin + CTP(3-) | intracellular | 2.7.1.161 | ribF [HSM_0056] | -

Genes: ribB, MetaCyc_GHWT_2027_MONOMER, ribF, MetaCyc_GHWT_56_MONOMER, ribA, MetaCyc_GHWT_1559_MONOMER, ribD, MetaCyc_GHWT_1573_MONOMER, ribH, MetaCyc_GHWT_1335_MONOMER, HSM_RS06625, MetaCyc_GHWT_1316_MONOMER

Subsystem: Riboflavin metabolism